One subsystem of SRR9206224.asm1 (Gibbons-Lab/2021_microbiome_course_data), a genome-scale metabolic model of an organism or community that the file does not name: 11 reactions and 4 genes.
The model file names no subsystems; reactions are grouped by the subsystem or pathway that their identifiers have in BiGG, VMH, KEGG or MetaCyc, so a group may be only a fragment of its pathway.

1. TNT nitroreductase 4 Hydroxylamino 2 6 dinitrotoluene
   H+ + 2 NADPH + 2 4 6 Trinitrotoluene => 4 Hydroxylamino 2 6 dinitrotoluene + H2O + 2 NADP+  (cytosol)
   Genes: k141_25_167

2. 2 4 6 dinitrotoluene meisenheimer dihydrideTNT derived hydroxylamines condensation
   4 Hydroxylamino 2 6 dinitrotoluene + 2 4 6 trinitrotoluene Meisenheimer dihydride complex => N N bis 3 5 dinitrotolyl amine + H2O + Nitrite  (cytosol)
   Genes: none (spontaneous)

3. N N bis 3 5 dinitrotolyl  amine extrusion pump
   N N bis 3 5 dinitrotolyl amine [cytosol] + H+ [periplasm] => N N bis 3 5 dinitrotolyl amine [extracellular space] + H+ [cytosol]
   Genes: k141_25_251 and k141_25_253 and k141_27_41

4. TNT nitroreductase 4 Hydroxylamino 2 6 dinitrotoluene
   H+ + 2 NADH + 2 4 6 Trinitrotoluene => 4 Hydroxylamino 2 6 dinitrotoluene + H2O + 2 NAD+  (cytosol)
   Genes: k141_25_167

5. TNT nitroreductase 2 Hydroxylamino 4 6 dinitrotoluene
   H+ + 2 NADPH + 2 4 6 Trinitrotoluene => 2 Hydroxylamino 4 6 dinitrotoluene + H2O + 2 NADP+  (cytosol)
   Genes: k141_25_167

6. 2 4 6 dinitrotoluene meisenheimer dihydrideTNT derived hydroxylamines condensation
   2 Hydroxylamino 4 6 dinitrotoluene + 2 4 6 trinitrotoluene Meisenheimer dihydride complex => N 2 methyl 3 5 dinitrophenyl 4 methyl 3 5 dinitroaniline + H2O + Nitrite  (cytosol)
   Genes: none (spontaneous)

7. N  2 methyl 3 5 dinitrophenyl  4 methyl 3 5 dinitroaniline extrusion pump
   N 2 methyl 3 5 dinitrophenyl 4 methyl 3 5 dinitroaniline [cytosol] + H+ [periplasm] => N 2 methyl 3 5 dinitrophenyl 4 methyl 3 5 dinitroaniline [extracellular space] + H+ [cytosol]
   Genes: k141_25_251 and k141_25_253 and k141_27_41

8. TNT nitroreductase 2 Hydroxylamino 4 6 dinitrotoluene
   H+ + 2 NADH + 2 4 6 Trinitrotoluene => 2 Hydroxylamino 4 6 dinitrotoluene + H2O + 2 NAD+  (cytosol)
   Genes: k141_25_167

9. TNT nitroreductase Meisenheimer monohydride complex forming
   H+ + NADPH + 2 2 4 6 Trinitrotoluene => NADP+ + 2 2 4 6 Trinitrotoluene Meisenheimer monohydride complex  (cytosol)
   Genes: k141_25_167

10. TNT nitroreductase Meisenheimer dihydride complex forming
   H+ + NADPH + 2 2 4 6 Trinitrotoluene Meisenheimer monohydride complex => NADP+ + 2 2 4 6 trinitrotoluene Meisenheimer dihydride complex  (cytosol)
   Genes: k141_25_167

11. 2 4 6 trinitrotoluene extrusion pump
   H+ [periplasm] + 2 4 6 Trinitrotoluene [cytosol] => H+ [cytosol] + 2 4 6 Trinitrotoluene [extracellular space]
   Genes: k141_25_251 and k141_25_253 and k141_27_41

Subsystem: Xenobiotic tolerance